A KEGG organism pathway
Organism: Klebsiella sp. M5al (Prokaryotes > Bacteria > Enterobacteria > Klebsiella)
The steps and any description are KEGG's general ones. This genome's genes are matched to them by orthology.
Only part of this genome's gene assignments is listed here.

## Reactions
* 2,5-Dichloro-carboxymethylenebut-2-en-4-olide => 2,5-Dichloro-4-oxohex-2-enedioate. 2,5-Dichloro-carboxymethylenebut-2-en-4-olide + H2O <=> 2,5-Dichloro-4-oxohex-2-enedioate (R06835, EC 3.1.1.45). Catalysed by carboxymethylenebutenolidase: BWI76_01290, BWI76_24265.
* cis-2-Chloro-4-carboxymethylenebut-2-en-1,4-olide => 2-Chloromaleylacetate. cis-2-Chloro-4-carboxymethylenebut-2-en-1,4-olide + H2O <=> 2-Chloromaleylacetate (R05511, EC 3.1.1.45). Catalysed by carboxymethylenebutenolidase: BWI76_01290, BWI76_24265.
* trans-4-Carboxymethylenebut-2-en-4-olide => 2-Maleylacetate. trans-4-Carboxymethylenebut-2-en-4-olide + H2O <=> 2-Maleylacetate (R06838, EC 3.1.1.45). Catalysed by carboxymethylenebutenolidase: BWI76_01290, BWI76_24265.
* 4-Chlorocatechol => 3-Chloro-cis,cis-muconate. 4-Chlorocatechol + Oxygen <=> 3-Chloro-cis,cis-muconate (R04258, EC 1.13.11.1). Catalysed by catechol 1,2-dioxygenase: BWI76_13700.
* cis-4-Carboxymethylenebut-2-en-4-olide => 2-Maleylacetate. cis-4-Carboxymethylenebut-2-en-4-olide + H2O <=> 2-Maleylacetate (R03893, EC 3.1.1.45). Catalysed by carboxymethylenebutenolidase: BWI76_01290, BWI76_24265.
* 3-Chloro-cis,cis-muconate => Protoanemonin. 3-Chloro-cis,cis-muconate <=> Protoanemonin + Hydrochloric acid + CO2 (R05390, EC 5.5.1.1). Catalysed by muconate cycloisomerase: BWI76_13690.
* Protoanemonin => cis-Acetylacrylate. Protoanemonin + H2O <=> cis-Acetylacrylate (R05510, EC 3.1.1.45). Catalysed by carboxymethylenebutenolidase: BWI76_01290, BWI76_24265.
* Tetrachlorocatechol => Tetrachloro-cis,cis-muconate. Tetrachlorocatechol + Oxygen <=> Tetrachloro-cis,cis-muconate (R09134, EC 1.13.11.1). Catalysed by catechol 1,2-dioxygenase: BWI76_13700.
* 2,3,5-Trichlorodienelactone => 2,3,5-Trichloromaleylacetate. 2,3,5-Trichlorodienelactone + H2O <=> 2,3,5-Trichloromaleylacetate (R09136, EC 3.1.1.45). Catalysed by carboxymethylenebutenolidase: BWI76_01290, BWI76_24265.

Name of this pathway: Chlorocyclohexane and chlorobenzene degradation - Klebsiella sp. M5al
KEGG pathway klm00361
Class: Metabolism > Xenobiotics biodegradation and metabolism
